reduced_model_S23 (LewisLabUCSD/iCHO3K): PROTEIN MODIFICATION
Organism: an organism or community that the file does not name
3 reactions and 199 genes.

- h2o + protein-omega-n-(adenosine-5'-diphosphate-d-ribosyl)-l-arginine => protein-l-arginine + adpribose c15h21n5o14p2 in the cytosol. [Protein ADP-Ribosylarginine] Hydrolase, encoded by Adprh.
- atp c10h12n5o13p3 + protein-tyrosine => adp c10h12n5o10p2 + protein tyrosine phosphate in the cytosol. Receptor Protein-Tyrosine Kinase, encoded by Fgr or Matk or Dyrk4 or Btk or Fyn or Clk1 or Insrr or Musk or Map2k3 or Flt4 or Epha3 or Ros1 or Styk1 or Tnk2 or Ltk or Erbb3 or Map2k4 or Tie1 or Fgfr2 or Fgfr3 or Tesk2 or Epha8 or LOC100774072 or Map2k7 or Fgfr1 or Tyro3 or Jak2 or Abl1 or Ptk6 or Hck or Bmx or Flt1 or Csk or Dyrk1b or Tyk2 or Jak3 or Met or Ephb6 or Tesk1 or LOC100771767 or Frk or LOC100774485 or Ttk or Clk4 or Itk or Pdgfrb or LOC100767740 or Epha4 or Tek or Ptk2b or Flt3 or Map2k2 or Dyrk2 or Kdr or Ephb2 or Pdgfra or Epha7 or Tec or Blk or Map2k5 or Igf1r or Ntrk3 or Erbb2 or Lmtk3 or Epha2 or Abl2 or Dyrk3 or Epha5 or Egfr or Epha1 or Fer or Mertk or Ephb1 or Kit or Dyrk1a or Fgfr4 or Jak1 or Ddr2 or Mst1r or Lmtk2 or Syk or Ret or Axl or Spryd3 or Pbk or Ror2 or Ptk2 or Alk or Insr or Peak1 or Tnk1 or Clk2 or Erbb4 or Clk3 or Prag1 or Fes or Csf1r or Ephb3 or Lck or Epha10 or Ror1 or Ephb4 or Src or Ntrk1 or Ddr1 or Lyn.
- h2o + protein tyrosine phosphate => phosphate + protein-tyrosine in the cytosol. Protein-Tyrosine-Phosphate Phosphohydrolase, encoded by Mtmr3 or Ptprz1 or Ptpro or Cdkn3 or Ptprn2 or Dusp9 or Mtmr4 or Ptpn5 or Eya4 or Ptp4a2 or LOC100755361 or Dusp15 or Ssh2 or Dusp4 or Ptpre or Ptpn4 or LOC100757114 or Dusp18 or Dusp19 or Dusp2 or LOC100758361 or Ptpn20 or Dusp5 or Ptpn12 or Ptpn6 or Dusp22 or Cdc14b or Ubash3a or Ptprd or LOC100760949 or Ptpn1 or Dusp3 or Ptprg or Ptpn14 or Dusp26 or Ptprm or Ptprc or Ssh3 or LOC100762307 or Ptpn7 or Ptpn22 or Ptp4a1 or LOC100763249 or Dusp29 or Ptpmt1 or Pten or LOC100764354 or Dusp6 or Ptpn23 or Ptprr or Ptprh or Ptprb or Ptpn3 or Ptprj or Dusp7 or Cdc25b or Ptpn9 or LOC100766206 or Ptprf or Epm2a or Ptpru or Cdc25a or Dusp14 or Styxl2 or Dusp8 or LOC100768982 or Eya2 or Dusp1 or Ptpra or Pgp or Ptprs or Dusp11 or Ptpn11 or Dusp23 or Eya3 or Ptprt or Cdc14a or Eya1 or Ptp4a3 or Ssh1 or Ptpn18 or Cdc25c or Acp1 or Dusp10 or Ptprq or Dusp16 or Dusp12 or LOC103158664 or Ptpn2 or Ptpn21 or LOC113830718 or Dusp28.